376_genome (pavan-kumar-s/community_modelling): stearate biosynthesis III (fungi)
Organism: an organism or community that the file does not name
42 reactions and 8 genes.

1. Palmitoyl-CoA hydrolase (rxn00943_c0), EC 3.1.2.2
   H2O + Palmitoyl-CoA => H+ + CoA + Palmitate  (cytosol)

2. Butyryl-[acyl-carrier protein]:malonyl-CoA C-acyltransferase(decarboxylating, oxoacyl- and enoyl-reducing) (rxn05322_c0), EC 2.3.1.86
   H+ + NADH + But-2-enoyl-[acyl-carrier protein] => NAD + Butyryl-ACP  (cytosol)
   Genes: NODE_8_175682_177280

3. butyryl-[acyl-carrier protein]:malonyl-[acyl-carrier-protein] C-acyltransferase (decarboxylating) (rxn05346_c0), EC 2.3.1.86
   H+ + Butyryl-ACP + Malonyl-acyl-carrierprotein- => CO2 + 3-Oxohexanoyl-[acp] + ACP  (cytosol)
   Genes: NODE_8_175682_177280 or NODE_1_840636_839386 or NODE_10_102684_103895 or NODE_12_46972_45974 or NODE_4_289058_290056

4. (3R)-3-Hydroxyhexanoyl-[acyl-carrier-protein]:NADP+ oxidoreductase (rxn05337_c0), EC 2.3.1.86
   NADP + D-3-Hydroxyhexanoyl-[acp] <=> H+ + NADPH + 3-Oxohexanoyl-[acp]  (cytosol)
   Genes: NODE_8_175682_177280 or NODE_1_1380870_1381604

5. acetyl-CoA:[acyl-carrier-protein] S-acetyltransferase (rxn05349_c0), EC 2.3.1.86
   Acetyl-CoA + ACP <=> CoA + Acetyl-ACP  (cytosol)
   Genes: NODE_12_46972_45974 or NODE_4_289058_290056 or NODE_8_175682_177280

6. Acyl-[acyl-carrier-protein]:malonyl-[acyl-carrier-protein] C-acyltransferase (decarboxylating) (rxn05347_c0), EC 2.3.1.86
   H+ + Malonyl-acyl-carrierprotein- + Acetyl-ACP => CO2 + Acetoacetyl-ACP + ACP  (cytosol)
   Genes: NODE_8_175682_177280 or NODE_1_840636_839386 or NODE_10_102684_103895 or NODE_12_46972_45974 or NODE_4_289058_290056

7. (3R)-3-Hydroxybutanoyl-[acyl-carrier protein]:NADP+ oxidoreductase (rxn05339_c0), EC 2.3.1.86
   NADP + (R)-3-Hydroxybutanoyl-[acyl-carrier protein] <=> H+ + NADPH + Acetoacetyl-ACP  (cytosol)
   Genes: NODE_8_175682_177280 or NODE_1_1380870_1381604

8. Malonyl-CoA:[acyl-carrier-protein] S-malonyltransferase (rxn05465_c0), EC 2.3.1.86
   Malonyl-CoA + ACP => CoA + Malonyl-acyl-carrierprotein-  (cytosol)
   Genes: NODE_8_175682_177280 or NODE_3_86713_87564

9. Octanoyl-[acyl-carrier protein]:malonyl-[acyl-carrier-protein] C-acyltransferase (decarboxylating) (rxn05343_c0), EC 2.3.1.86
   H+ + Octanoyl-ACP + Malonyl-acyl-carrierprotein- => CO2 + 3-oxodecanoyl-acp + ACP  (cytosol)
   Genes: NODE_8_175682_177280 or NODE_1_840636_839386 or NODE_10_102684_103895 or NODE_12_46972_45974 or NODE_4_289058_290056

10. (3R)-3-Hydroxydecanoyl-[acyl-carrier-protein]:NADP+ oxidoreductase (rxn05338_c0), EC 2.3.1.86
   H+ + NADPH + 3-oxodecanoyl-acp => NADP + (R)-3-Hydroxydecanoyl-[acyl-carrier protein]  (cytosol)
   Genes: NODE_8_175682_177280 or NODE_1_1380870_1381604

11. (3R)-3-Hydroxybutanoyl-[acyl-carrier-protein] hydro-lyase (rxn05333_c0), EC 4.2.1.59, 4.2.1.58, 4.2.1.60, 4.2.1.61
   (R)-3-Hydroxydecanoyl-[acyl-carrier protein] <=> H2O + (2E)-Decenoyl-[acp]  (cytosol)
   Genes: NODE_8_175682_177280 or NODE_2_903050_904432

12. Decanoyl-[acyl-carrier protein]:malonyl-CoA C-acyltransferase(decarboxylating, oxoacyl- and enoyl-reducing) (rxn05327_c0), EC 2.3.1.86
   H+ + NADH + (2E)-Decenoyl-[acp] => NAD + Decanoyl-ACP  (cytosol)
   Genes: NODE_8_175682_177280

13. Decanoyl-[acyl-carrier protein]:malonyl-[acyl-carrier-protein] C-acyltransferase (decarboxylating) (rxn05348_c0), EC 2.3.1.86
   H+ + Decanoyl-ACP + Malonyl-acyl-carrierprotein- => CO2 + 3-oxododecanoyl-acp + ACP  (cytosol)
   Genes: NODE_8_175682_177280 or NODE_1_840636_839386 or NODE_10_102684_103895 or NODE_12_46972_45974 or NODE_4_289058_290056

14. (3R)-3-Hydroxydodecanoyl-[acyl-carrier-protein]:NADP+ oxidoreductase (rxn05340_c0), EC 2.3.1.86
   NADP + D-3-Hydroxydodecanoyl-[acp] <=> H+ + NADPH + 3-oxododecanoyl-acp  (cytosol)
   Genes: NODE_8_175682_177280 or NODE_1_1380870_1381604

15. Tetradecanoyl-[acyl-carrier protein]:malonyl-[acyl-carrier-protein] C-acyltransferase (decarboxylating) (rxn05344_c0), EC 2.3.1.86
   H+ + Myristoyl-ACP + Malonyl-acyl-carrierprotein- => CO2 + 3-oxohexadecanoyl-acp + ACP  (cytosol)
   Genes: NODE_8_175682_177280 or NODE_1_840636_839386 or NODE_10_102684_103895 or NODE_12_46972_45974 or NODE_4_289058_290056

16. (3R)-3-Hydroxypalmitoyl-[acyl-carrier-protein]:NADP+ oxidoreductase (rxn05336_c0), EC 2.3.1.86
   NADP + R-3-hydroxypalmitoyl-acyl-carrierprotein- <=> H+ + NADPH + 3-oxohexadecanoyl-acp  (cytosol)
   Genes: NODE_8_175682_177280 or NODE_1_1380870_1381604

17. dodecanoyl-[acyl-carrier-protein]:malonyl-[acyl-carrier-protein] C-acyltransferase (decarboxylating) (rxn05345_c0), EC 2.3.1.86
   H+ + Dodecanoyl-ACP + Malonyl-acyl-carrierprotein- => CO2 + 3-oxotetradecanoyl-acp + ACP  (cytosol)
   Genes: NODE_8_175682_177280 or NODE_1_840636_839386 or NODE_10_102684_103895 or NODE_12_46972_45974 or NODE_4_289058_290056

18. (3R)-3-Hydroxytetradecanoyl-[acyl-carrier-protein]:NADP+ oxidoreductase (rxn05342_c0), EC 2.3.1.86
   NADP + HMA <=> H+ + NADPH + 3-oxotetradecanoyl-acp  (cytosol)
   Genes: NODE_8_175682_177280 or NODE_1_1380870_1381604

19. hexanoyl-[acyl-carrier protein]:malonyl-[acyl-carrier-protein] C-acyltransferase (decarboxylating) (rxn05350_c0), EC 2.3.1.86
   H+ + Hexanoyl-ACP + Malonyl-acyl-carrierprotein- => CO2 + 3-oxooctanoyl-acp + ACP  (cytosol)
   Genes: NODE_8_175682_177280 or NODE_1_840636_839386 or NODE_10_102684_103895 or NODE_12_46972_45974 or NODE_4_289058_290056

20. (3R)-3-Hydroxyoctanoyl-[acyl-carrier-protein]:NADP+ oxidoreductase (rxn05341_c0), EC 2.3.1.86
   NADP + (R)-3-Hydroxyoctanoyl-[acyl-carrier protein] <=> H+ + NADPH + 3-oxooctanoyl-acp  (cytosol)
   Genes: NODE_8_175682_177280 or NODE_1_1380870_1381604

21. Dodecanoyl-[acyl-carrier protein]:malonyl-CoA C-acyltransferase(decarboxylating, oxoacyl- and enoyl-reducing) (rxn05324_c0), EC 2.3.1.86
   H+ + NADH + (2E)-Dodecenoyl-[acp] => NAD + Dodecanoyl-ACP  (cytosol)
   Genes: NODE_8_175682_177280

22. (3R)-3-Hydroxybutanoyl-[acyl-carrier-protein] hydro-lyase (rxn05330_c0), EC 4.2.1.59, 4.2.1.58, 4.2.1.60, 4.2.1.61
   D-3-Hydroxyhexanoyl-[acp] <=> H2O + (2E)-Hexenoyl-[acp]  (cytosol)
   Genes: NODE_8_175682_177280 or NODE_2_903050_904432

23. Hexanoyl-[acyl-carrier protein]:malonyl-CoA C-acyltransferase(decarboxylating, oxoacyl- and enoyl-reducing) (rxn05326_c0), EC 2.3.1.86
   H+ + NADH + (2E)-Hexenoyl-[acp] => NAD + Hexanoyl-ACP  (cytosol)
   Genes: NODE_8_175682_177280

24. (3R)-3-Hydroxypalmitoyl-[acyl-carrier-protein] hydro-lyase (rxn05332_c0), EC 4.2.1.59, 4.2.1.58, 4.2.1.60, 4.2.1.61
   R-3-hydroxypalmitoyl-acyl-carrierprotein- <=> H2O + (2E)-Hexadecenoyl-[acp]  (cytosol)
   Genes: NODE_8_175682_177280 or NODE_2_903050_904432

25. Hexadecanoyl-[acyl-carrier protein]:malonyl-CoA C-acyltransferase(decarboxylating, oxoacyl- and enoyl-reducing) (rxn05328_c0), EC 2.3.1.86
   H+ + NADH + (2E)-Hexadecenoyl-[acp] => NAD + hexadecanoyl-acp  (cytosol)
   Genes: NODE_8_175682_177280

26. (3R)-3-Hydroxybutanoyl-[acyl-carrier-protein] hydro-lyase (rxn05334_c0), EC 4.2.1.59, 4.2.1.58, 4.2.1.60, 4.2.1.61
   (R)-3-Hydroxyoctanoyl-[acyl-carrier protein] => H2O + (2E)-Octenoyl-[acp]  (cytosol)
   Genes: NODE_8_175682_177280 or NODE_2_903050_904432

27. Octanoyl-[acyl-carrier protein]:malonyl-CoA C-acyltransferase(decarboxylating, oxoacyl- and enoyl-reducing) (rxn05325_c0), EC 2.3.1.86
   H+ + NADH + (2E)-Octenoyl-[acp] => NAD + Octanoyl-ACP  (cytosol)
   Genes: NODE_8_175682_177280

28. (3R)-3-Hydroxypalmitoyl-[acyl-carrier-protein] hydro-lyase (rxn05335_c0), EC 4.2.1.59, 4.2.1.58, 4.2.1.60, 4.2.1.61
   HMA <=> H2O + (2E)-Tetradecenoyl-[acp]  (cytosol)
   Genes: NODE_8_175682_177280 or NODE_2_903050_904432

29. Tetradecanoyl-[acyl-carrier protein]:malonyl-CoA C-acyltransferase(decarboxylating, oxoacyl- and enoyl-reducing) (rxn05323_c0), EC 2.3.1.86
   H+ + NADH + (2E)-Tetradecenoyl-[acp] => NAD + Myristoyl-ACP  (cytosol)
   Genes: NODE_8_175682_177280

30. decanoyl-CoA hydrolase (rxn08439_c0), EC 3.1.2.2
   H2O + Decanoyl-CoA => H+ + CoA + Decanoate  (cytosol)

31. lauroyl-CoA hydrolase (rxn08440_c0), EC 3.1.2.2
   H2O + Lauroyl-CoA => H+ + CoA + ddca  (cytosol)

32. myristoyl-CoA hydrolase (rxn08441_c0), EC 3.1.2.2
   H2O + Myristoyl-CoA => H+ + CoA + Myristic acid  (cytosol)

33. Stearoyl-CoA hydrolase (rxn08444_c0), EC 3.1.2.2
   H2O + strcoa => H+ + CoA + ocdca  (cytosol)

34. Icosanoyl-CoA hydrolase (rxn11710_c0), EC 3.1.2.2
   H2O + Icosanoyl-CoA => 2 H+ + CoA + Arachidic acid  (cytosol)

35. Oleoyl-CoA hydrolase (rxn11711_c0), EC 3.1.2.2
   H2O + Oleoyl-CoA => H+ + CoA + Oleate  (cytosol)

36. Linoleoyl-CoA hydrolase (rxn11712_c0), EC 3.1.2.2
   H2O + Linoleoyl-CoA => 2 H+ + CoA + Linoleate  (cytosol)

37. rxn11713 (rxn11713_c0), EC 3.1.2.2
   H2O + alpha-Linolenoyl-CoA => 2 H+ + CoA + Linolenate  (cytosol)

38. rxn11714 (rxn11714_c0), EC 3.1.2.2
   H2O + (5Z,8Z,11Z,14Z,17Z)-Icosapentaenoyl-CoA => 2 H+ + CoA + Eicosapentaenoic acid  (cytosol)

39. rxn11715 (rxn11715_c0), EC 3.1.2.2
   H2O + (4Z,7Z,10Z,13Z,16Z,19Z)-Docosahexaenoyl-CoA => 2 H+ + CoA + Docosahexaenoic acid  (cytosol)

40. rxn11716 (rxn11716_c0), EC 3.1.2.2
   H2O + gamma-Linolenoyl-CoA => 2 H+ + CoA + Gamolenic acid  (cytosol)

41. rxn11717 (rxn11717_c0), EC 3.1.2.2
   H2O + 8,11,14-Icosatrienoyl-CoA => 2 H+ + CoA + 8,11,14-Icosatrienoate  (cytosol)

42. rxn11718 (rxn11718_c0), EC 3.1.2.2
   H2O + Arachidonyl-CoA => 2 H+ + CoA + Arachidonate  (cytosol)

Genes: NODE_8_175682_177280, NODE_2_903050_904432, NODE_1_1380870_1381604, NODE_1_840636_839386, NODE_10_102684_103895, NODE_12_46972_45974, NODE_4_289058_290056, NODE_3_86713_87564